One subsystem of AGORA2 Mycobacterium abscessus subsp bolletii 50594, a genome-scale metabolic model of Mycobacterium abscessus subsp bolletii 50594, version 2.01: 4 reactions and 2 genes.
Reactions are grouped by the subsystem they have in other AGORA2 strains.

1. Myo-inositol-1-phosphate isomerase, EC 5.5.1.4
   1D-myo-inositol 1-phosphate(2-) <=> D-Glucose 6-phosphate  (cytoplasm)
   Genes: MASS_RS24825

2. Myo-Inositol 1-Phosphatase, EC 3.1.3.25
   Water + 1D-myo-inositol 1-phosphate(2-) => myo-inositol + hydrogenphosphate  (cytoplasm)
   Genes: MASS_RS15055

3. Myo-Inositol 3-Phosphatase, EC 3.1.3.25
   Water + 1D-myo-inositol 3-phosphate(2-) => myo-inositol + hydrogenphosphate  (cytoplasm)
   Genes: MASS_RS15055

4. Myo-Inositol 4-Phosphatase, EC 3.1.3.25
   Water + 1D-myo-inositol 4-phosphate(2-) => myo-inositol + hydrogenphosphate  (cytoplasm)
   Genes: MASS_RS15055

Genes: MASS_RS24825, MASS_RS15055

Subsystem: Inositol phosphate metabolism